Cardiolipin Biosynthesis CL(12:0/i-15:0/17:0/i-21:0) (SMP0620846)

Organism: Rattus norvegicus
Category: Metabolite Pathway / Metabolic
Propagated by homology from SMP0193919

Description:
Cardiolipin (CL) is an important component of the inner mitochondrial membrane where it constitutes about 20% of the total lipid composition. It is essential for the optimal function of numerous enzymes that are involved in mitochondrial energy metabolism (Wikipedia). Cardiolipin biosynthesis occurs mainly in the mitochondria, but there also exists an alternative synthesis route for CDP-diacylglycerol that takes place in the endoplasmic reticulum. This second route may supplement this pathway. All membrane-localized enzymes are coloured dark green in the image. First, dihydroxyacetone phosphate (or glycerone phosphate) from glycolysis is used by the cytosolic enzyme glycerol-3-phosphate dehydrogenase [NAD(+)] to synthesize sn-glycerol 3-phosphate. Second, the mitochondrial outer membrane enzyme glycerol-3-phosphate acyltransferase esterifies an acyl-group to the sn-1 position of sn-glycerol 3-phosphate to form 1-acyl-sn-glycerol 3-phosphate (lysophosphatidic acid or LPA). Third, the enzyme 1-acyl-sn-glycerol-3-phosphate acyltransferase converts LPA into phosphatidic acid (PA or 1,2-diacyl-sn-glycerol 3-phosphate) by esterifying an acyl-group to the sn-2 position of the glycerol backbone. PA is then transferred to the inner mitochondrial membrane to continue cardiolipin synthesis. Fourth, magnesium-dependent phosphatidate cytidylyltransferase catalyzes the conversion of PA into CDP-diacylglycerol. Fifth, CDP-diacylglycerol--glycerol-3-phosphate 3-phosphatidyltransferase synthesizes phosphatidylglycerophosphate (PGP). Sixth, phosphatidylglycerophosphatase and protein-tyrosine phosphatase dephosphorylates PGP to form phosphatidylglycerol (PG). Last, cardiolipin synthase catalyzes the synthesis of cardiolipin by transferring a phosphatidyl group from a second CDP-diacylglycerol to PG. It requires a divalent metal cation cofactor.

References:
PMID 15057822, PMID 22673903, PMID 15489334, PMID 15632090